Cardiolipin Biosynthesis CL(16:0/16:1(9Z)/18:1(11Z)/16:0) (SMP0077273, PW078289)

Organism: Bos taurus
Category: Metabolic

Reactions and transport:
1. NADH + Dihydroxyacetone phosphate + Hydrogen Ion => NAD + Glycerol 3-phosphate; catalyst: Glycerol-3-phosphate dehydrogenase [NAD(+)], cytoplasmic (GPD1)
2. Palmityl-CoA + Glycerol 3-phosphate => Coenzyme A + LPA(16:0/0:0); catalyst: Dihydroxyacetone phosphate acyltransferase (GNPAT)
3. LPA(16:0/0:0) + Palmitoleyl-CoA => Coenzyme A + PA(16:0/16:1(9Z)); catalyst: 1-acyl-sn-glycerol-3-phosphate acyltransferase delta (AGPAT4)
4. Transport: PA(16:0/16:1(9Z)) [Mitochondrial Outer Membrane] => PA(16:0/16:1(9Z)) [Mitochondrial Inner Membrane]
5. Cytidine triphosphate + PA(16:0/16:1(9Z)) => CDP-DG(16:0/16:1(9Z)) + Pyrophosphate; catalyst: Phosphatidate cytidylyltransferase 2 (CDS2); EC 2.7.7.41
6. CDP-DG(16:0/16:1(9Z)) + Glycerol 3-phosphate => PGP(16:0/16:1(9Z)) + Cytidine monophosphate; catalyst: CDP-diacylglycerol--glycerol-3-phosphate 3-phosphatidyltransferase, mitochondrial (PGS1); EC 2.7.8.5
7. PGP(16:0/16:1(9Z)) + Water => PG(16:0/16:1(9Z)) + Phosphate; catalyst: Protein tyrosine phosphatase, mitochondrial 1 (PTPMT1)
8. PG(16:0/16:1(9Z)) + CDP-DG(18:1(11Z)/16:0) => Cytidine monophosphate + CL(16:0/16:1(9Z)/18:1(11Z)/16:0); catalyst: CRLS1 protein (CRLS1)

Linked pathways:
Glycolysis via Dihydroxyacetone phosphate

Proteins:
Glycerol-3-phosphate dehydrogenase [NAD(+)], cytoplasmic (GPD1, Q5EA88); Phosphatidate cytidylyltransferase 2 (CDS2, A0JNC1); Dihydroxyacetone phosphate acyltransferase (GNPAT, A4IF87); CDP-diacylglycerol--glycerol-3-phosphate 3-phosphatidyltransferase, mitochondrial (PGS1, Q2KJ28); CRLS1 protein (CRLS1, A5PJS7); Protein tyrosine phosphatase, mitochondrial 1 (PTPMT1, Q2NKZ7); 1-acyl-sn-glycerol-3-phosphate acyltransferase delta (AGPAT4, Q5E9R2)

Metabolites:
CDP-DG(16:0/16:1(9Z)); CDP-DG(18:1(11Z)/16:0); CL(16:0/16:1(9Z)/18:1(11Z)/16:0); Coenzyme A; Cytidine monophosphate; Cytidine triphosphate; Dihydroxyacetone phosphate; Glycerol 3-phosphate; Hydrogen Ion; LPA(16:0/0:0); NAD; NADH; PA(16:0/16:1(9Z)); PG(16:0/16:1(9Z)); PGP(16:0/16:1(9Z)); Palmitoleyl-CoA; Palmityl-CoA; Phosphate; Pyrophosphate; Water

Description:
Cardiolipin (CL) is an important component of the inner mitochondrial membrane where it constitutes about 20% of the total lipid composition. It is essential for the optimal function of numerous enzymes that are involved in mitochondrial energy metabolism. (Wikipedia) Cardiolipin biosynthesis occurs mainly in the mitochondria, but there also exists an alternative synthesis route for CDP-diacylglycerol that takes place in the endoplasmic reticulum. This second route may supplement this pathway. All membrane-localized enzymes are coloured dark green in the image. First, dihydroxyacetone phosphate (or glycerone phosphate) from glycolysis is used by the cytosolic enzyme glycerol-3-phosphate dehydrogenase [NAD(+)] to synthesize sn-glycerol 3-phosphate. Second, the mitochondrial outer membrane enzyme glycerol-3-phosphate acyltransferase esterifies an acyl-group to the sn-1 position of sn-glycerol 3-phosphate to form 1-acyl-sn-glycerol 3-phosphate (lysophosphatidic acid or LPA). Third, the enzyme 1-acyl-sn-glycerol-3-phosphate acyltransferase converts LPA into phosphatidic acid (PA or 1,2-diacyl-sn-glycerol 3-phosphate) by esterifying an acyl-group to the sn-2 position of the glycerol backbone. PA is then transferred to the inner mitochondrial membrane to continue cardiolipin synthesis. Fourth, magnesium-dependent phosphatidate cytidylyltransferase catalyzes the conversion of PA into CDP-diacylglycerol. Fifth, CDP-diacylglycerol--glycerol-3-phosphate 3-phosphatidyltransferase synthesizes phosphatidylglycerophosphate (PGP). Sixth, phosphatidylglycerophosphatase and protein-tyrosine phosphatase dephosphorylates PGP to form phosphatidylglycerol (PG). Last, cardiolipin synthase catalyzes the synthesis of cardiolipin by transferring a phosphatidyl group from a second CDP-diacylglycerol to PG. It requires a divalent metal cation cofactor.